170573.5 (emmamglass/ProbioticsAndWomensHealth): genome-scale metabolic model of Staphylococcus pettenkoferi
File 170573.5.sbml in the GitHub repository emmamglass/ProbioticsAndWomensHealth.

The model has 1101 reactions, 1166 metabolites and 811 genes. Metabolites by compartment: cytosol 1117, extracellular 49.
The model file names no subsystems; reactions are grouped by the subsystem or pathway that their identifiers have in BiGG, VMH, KEGG or MetaCyc, so a group may be only a fragment of its pathway.

Subsystems (reactions, genes):
- Reactions with no subsystem: 101, 117
- Purine metabolism: 81, 72
- Pyrimidine metabolism: 67, 49
- Exchange and demand reactions: 50, 0
- Transport: 43, 0
- Fatty acid biosynthesis: 39, 18
- Arginine and proline metabolism: 30, 34
- Glycolysis / Gluconeogenesis: 29, 44
- Cysteine and methionine metabolism: 27, 29
- Porphyrin and chlorophyll metabolism: 26, 29
- Ubiquinone and other terpenoid-quinone biosynthesis: 22, 23
- Glycine, serine and threonine metabolism: 22, 32
- Pentose phosphate pathway: 21, 31
- Metabolism of xenobiotics by cytochrome P450: 20, 5
- Phenylalanine, tyrosine and tryptophan biosynthesis: 19, 24
- Nicotinate and nicotinamide metabolism: 16, 21
- Valine, leucine and isoleucine biosynthesis: 16, 9
- Alanine, aspartate and glutamate metabolism: 16, 23
- Folate biosynthesis: 16, 14
- Amino sugar and nucleotide sugar metabolism: 15, 16
- Tryptophan metabolism: 15, 17
- Pantothenate and CoA biosynthesis: 14, 14
- Galactose metabolism: 14, 17
- Terpenoid backbone biosynthesis: 14, 11
- One carbon pool by folate: 13, 10
- Valine, leucine and isoleucine degradation: 13, 12
- Glycerophospholipid metabolism: 12, 15
- Citrate cycle (TCA cycle): 12, 14
- Fructose and mannose metabolism: 12, 18
- Thiamine metabolism: 11, 11
- Methane metabolism: 11, 11
- Pyruvate metabolism: 11, 17
- Lysine biosynthesis: 11, 18
- Starch and sucrose metabolism: 10, 13
- Riboflavin metabolism: 10, 15
- Glycerolipid metabolism: 10, 19
- Phenylalanine metabolism: 10, 16
- Pentose and glucuronate interconversions: 9, 12
- Fatty acid elongation: 8, 3
- Selenocompound metabolism: 7, 22
- Peptidoglycan biosynthesis: 7, 13
- Glutathione metabolism: 7, 6
- Histidine metabolism: 7, 10
- Glyoxylate and dicarboxylate metabolism: 7, 17
- Vitamin B6 metabolism: 7, 7
- Drug metabolism - other enzymes: 7, 7
- Benzoate degradation: 6, 9
- Limonene and pinene degradation: 6, 10
- Biotin metabolism: 6, 7
- Glucosinolate biosynthesis: 6, 1
- Butanoate metabolism: 5, 5
- Propanoate metabolism: 5, 7
- beta-Alanine metabolism: 5, 9
- Sulfur metabolism: 5, 7
- Nitrogen metabolism: 4, 11
- D-Alanine metabolism: 4, 7
- Chloroalkane and chloroalkene degradation: 4, 8
- Drug metabolism - cytochrome P450: 4, 5
- Fatty Acid Degradation: 4, 10
- Aminobenzoate degradation: 4, 5
- Primary bile acid biosynthesis: 4, 1
- Ascorbate and aldarate metabolism: 3, 8
- Inositol phosphate metabolism: 3, 3
- Taurine and hypotaurine metabolism: 3, 4
- D-Arginine and D-ornithine metabolism: 3, 2
- D-Glutamine and D-glutamate metabolism: 3, 5
- Nitrotoluene degradation: 3, 2
- Chlorocyclohexane and chlorobenzene degradation: 2, 3
- Caprolactam degradation: 2, 6
- Streptomycin biosynthesis: 2, 5
- Lipoic acid metabolism: 2, 3
- Arachidonic acid metabolism: 2, 2
- Lipopolysaccharide biosynthesis: 2, 2
- Naphthalene degradation: 2, 3
- Tyrosine metabolism: 2, 4
- molybdenum cofactor biosynthesis: 2, 5
- Cyanoamino acid metabolism: 2, 3
- Carbon fixation in photosynthetic organisms: 2, 3
- Sphingolipid metabolism: 2, 2
- Aminoacyl-tRNA biosynthesis: 2, 3
- Carotenoid biosynthesis: 2, 2
- capsaicin biosynthesis: 2, 0
- Polyketide sugar unit biosynthesis: 1, 1
- base-degraded thiamine salvage: 1, 1
- superpathway of cytosolic glycolysis (plants), pyruvate dehydrogenase and TCA cycle: 1, 4
- superpathway of seleno-compound metabolism: 1, 1
- Biosynthesis of unsaturated fatty acids: 1, 6
- cyanate degradation: 1, 1
- Butirosin and neomycin biosynthesis: 1, 2
- Retinol metabolism: 1, 3
- enterobacterial common antigen biosynthesis: 1, 1
- pyruvate fermentation to acetate and lactate I: 1, 5
- Phosphonate and phosphinate metabolism: 1, 1
- Biosynthesis of ansamycins: 1, 2
- Steroid hormone biosynthesis: 1, 1
- Phenylpropanoid biosynthesis: 1, 1
- Synthesis and degradation of ketone bodies: 1, 1
- glycerol degradation V: 1, 4
- Polycyclic aromatic hydrocarbon degradation: 1, 1
- Xylene degradation: 1, 1
- Steroid biosynthesis: 1, 1
- beta-alanine biosynthesis II: 1, 2
- Lysine degradation: 1, 1
- unsaturated, even numbered fatty acid beta-oxidation: 1, 1
- trehalose degradation I (low osmolarity): 1, 1
- C5-Branched dibasic acid metabolism: 1, 2
- Steroid degradation: 1, 1
- Carbon fixation pathways in prokaryotes: 1, 1
- superpathway of (Kdo)2-lipid A biosynthesis: 1, 1
- Styrene degradation: 1, 2
- poly(ribitol phosphate) wall teichoic acid biosynthesis I (B. subtilis): 1, 0
- L-lysine biosynthesis I: 1, 0
- iron reduction and absorption: 1, 0
- nitrate reduction I (denitrification): 1, 0
- rubber biosynthesis: 1, 0
- nitrite-dependent anaerobic methane oxidation: 1, 0
- hydrogen production I: 1, 0
- nitrogen fixation II (flavodoxin): 1, 0

Biomass reaction Biomass Reaction: 0.4 Protein biosynthesis + 0.15 RNA transcription + 0.05 DNA replication + 0.05 Lipid + 0.2 Cell Wall polymer + 0.2 Cofactor Pool + 20 H2O + 20 ATP => Biomass + 20 ADP + 20 Phosphate